Pathway: Microbial metabolism in diverse environments - Burkholderia humptydooensis 2002721687 (part 2 of 3)
KEGG pathway bul01120
Organism: Burkholderia humptydooensis 2002721687 (Prokaryotes > Bacteria > Betaproteobacteria > Burkholderia)
Projected from a reference pathway through KEGG orthologs, so not all of it need apply to this organism.

Further reactions
- 5-Oxopentanoate <=> Glutarate. 5-Oxopentanoate + NAD+ + H2O <=> Glutarate + NADH + H+ (R02401, EC 1.2.1.20). Catalysed by succinate-semialdehyde dehydrogenase / glutarate-semialdehyde dehydrogenase: gabD (BW21_3971).
- Glutarate <=> Glutaryl-CoA. Glutarate + Succinyl-CoA <=> Glutaryl-CoA + Succinate (R13035, EC 2.8.3.-). Catalysed by glutaryl-CoA transferase: BW21_2373.
- Glutaryl-CoA <=> Crotonoyl-CoA. Glutaryl-CoA + Electron-transferring flavoprotein <=> Crotonoyl-CoA + Reduced electron-transferring flavoprotein + CO2 (R02488, EC 1.3.8.6). Catalysed by glutaryl-CoA dehydrogenase: BW21_952.
- D-Lysine <=> 6-Amino-2-oxohexanoate (R13034). Catalysed by D-lysine oxidase: BW21_5085.
- Delta1-Piperideine-2-carboxylate <=> L-Pipecolate. L-Pipecolate + NADP+ <=> Delta1-Piperideine-2-carboxylate + NADPH + H+ (R02203, EC 1.5.1.1, 1.5.1.21). Catalysed by delta1-piperideine-2-carboxylate reductase: BW21_3936; 1-piperideine-2-carboxylate/1-pyrroline-2-carboxylate reductase [NAD(P)H]: BW21_5442.
- L-2-Aminoadipate 6-semialdehyde <=> L-2-Aminoadipate (R13037). Catalysed by L-aminoadipate-semialdehyde dehydrogenase: BW21_5950.
- Glycine <=> L-Serine. 5,10-Methylenetetrahydrofolate + Glycine + H2O <=> Tetrahydrofolate + L-Serine (R00945, EC 2.1.2.1). Catalysed by glycine hydroxymethyltransferase: glyA2 (BW21_5058), BW21_942.
- Hydroxypyruvate <=> D-Glycerate. D-Glycerate + NAD+ <=> Hydroxypyruvate + NADH + H+ (R01388, EC 1.1.1.81). Catalysed by glyoxylate/hydroxypyruvate/2-ketogluconate reductase: BW21_1318, ghrB (BW21_1901); glyoxylate/hydroxypyruvate reductase: BW21_3545.
- D-Glycerate <=> 2-Phospho-D-glycerate. D-Glycerate + ATP <=> 2-Phospho-D-glycerate + ADP (R08572, EC 2.7.1.165). Catalysed by glycerate 2-kinase: BW21_1698, BW21_4187.
- 2-Phospho-D-glycerate <=> Phosphoenolpyruvate. 2-Phospho-D-glycerate <=> Phosphoenolpyruvate + H2O (R00658, EC 4.2.1.11). Catalysed by enolase 1/2/3: eno (BW21_1513).
- p-Tolualdehyde <=> Toluate. p-Tolualdehyde + NADP+ + H2O <=> Toluate + NADPH + H+ (R05289, EC 1.2.1.28). Catalysed by benzaldehyde dehydrogenase (NAD): BW21_3120.
- 2-Methylbenzaldehyde <=> o-Toluate. 2-Methylbenzaldehyde + NADP+ + H2O <=> o-Toluate + NADPH + H+ (R05663, EC 1.2.1.28). Catalysed by benzaldehyde dehydrogenase (NAD): BW21_3120.
- 3-Methylbenzaldehyde <=> m-Methylbenzoate. 3-Methylbenzaldehyde + NADP+ + H2O <=> m-Methylbenzoate + NADPH + H+ (R05664, EC 1.2.1.28). Catalysed by benzaldehyde dehydrogenase (NAD): BW21_3120.
- Acetate <=> Acetyl-CoA. ATP + Acetate + CoA <=> AMP + Diphosphate + Acetyl-CoA (R00235, EC 6.2.1.1). Catalysed by acetyl-CoA synthetase: BW21_2470, acs (BW21_3880), BW21_5112.
- 10-Formyltetrahydrofolate <=> 5,10-Methenyltetrahydrofolate. 5,10-Methenyltetrahydrofolate + H2O <=> 10-Formyltetrahydrofolate + H+ (R01655, EC 3.5.4.9). Catalysed by methylenetetrahydrofolate dehydrogenase (NADP+) / methenyltetrahydrofolate cyclohydrolase: BW21_1479.
- 5,10-Methenyltetrahydrofolate <=> 5,10-Methylenetetrahydrofolate. 5,10-Methylenetetrahydrofolate + NADP+ <=> 5,10-Methenyltetrahydrofolate + NADPH (R01220, EC 1.5.1.5). Catalysed by methylenetetrahydrofolate dehydrogenase (NADP+) / methenyltetrahydrofolate cyclohydrolase: BW21_1479.
- 5,10-Methylenetetrahydrofolate <=> 5-Methyltetrahydrofolate. 5-Methyltetrahydrofolate + NAD+ <=> 5,10-Methylenetetrahydrofolate + NADH + H+ (R07168, EC 1.5.1.54). Catalysed by methylenetetrahydrofolate reductase (NADH): metF (BW21_351).
- 5-Aminopentanal <=> 5-Aminopentanoate. 5-Aminopentanal + NAD+ + H2O <=> 5-Aminopentanoate + NADH + H+ (R12215, EC 1.2.1.19). Catalysed by aminobutyraldehyde dehydrogenase: BW21_4915.
- (2R)-3-Sulfolactate <=> 3-Sulfopyruvate. (2R)-3-Sulfolactate + NAD+ <=> 3-Sulfopyruvate + NADH + H+ (R07136, EC 1.1.1.37). Catalysed by malate dehydrogenase: mdh.
- D-Galactonate <=> 2-Dehydro-3-deoxy-D-galactonate. D-Galactonate <=> 2-Dehydro-3-deoxy-D-galactonate + H2O (R03033, EC 4.2.1.6). Catalysed by galactonate dehydratase: BW21_3236.
- L-Aspartate <=> 4-Phospho-L-aspartate. ATP + L-Aspartate <=> ADP + 4-Phospho-L-aspartate (R00480, EC 2.7.2.4). Catalysed by aspartate kinase: BW21_1544.
- 4-Phospho-L-aspartate <=> L-Aspartate 4-semialdehyde. L-Aspartate 4-semialdehyde + Orthophosphate + NADP+ <=> 4-Phospho-L-aspartate + NADPH + H+ (R02291, EC 1.2.1.11). Catalysed by aspartate-semialdehyde dehydrogenase: asd (BW21_3755).
- D-Altronate <=> 2-Dehydro-3-deoxy-D-gluconate. D-Altronate <=> 2-Dehydro-3-deoxy-D-gluconate + H2O (R01540, EC 4.2.1.7). Catalysed by altronate dehydratase large subunit: BW21_5296.
- 2-Dehydro-3-deoxy-D-gluconate <=> 2-Dehydro-3-deoxy-6-phospho-D-gluconate. ATP + 2-Dehydro-3-deoxy-D-gluconate <=> ADP + 2-Dehydro-3-deoxy-6-phospho-D-gluconate (R01541, EC 2.7.1.45). Catalysed by 2-dehydro-3-deoxygluconokinase: BW21_1847, BW21_1899.
- 3-Oxopropanoate <=> Acetyl-CoA. 3-Oxopropanoate + CoA + NAD+ <=> Acetyl-CoA + CO2 + NADH + H+ (R00705, EC 1.2.1.18, 1.2.1.27). Catalysed by malonate-semialdehyde dehydrogenase (acetylating) / methylmalonate-semialdehyde dehydrogenase: mmsA (BW21_211), mmsA (BW21_5113), mmsA (BW21_5247).
- 3-Oxopropanoate <=> Acetyl-CoA. 3-Oxopropanoate + CoA + NADP+ <=> Acetyl-CoA + CO2 + NADPH + H+ (R00706, EC 1.2.1.18). Catalysed by malonate-semialdehyde dehydrogenase (acetylating) / methylmalonate-semialdehyde dehydrogenase: mmsA.
- D-Fructose 6-phosphate <=> D-Fructose 1,6-bisphosphate. ATP + D-Fructose 6-phosphate <=> ADP + D-Fructose 1,6-bisphosphate (R00756, EC 2.7.1.11). Catalysed by 6-phosphofructokinase 2: BW21_4573.
- (S)-Malate <=> Pyruvate + CO2. (S)-Malate + NADP+ <=> Pyruvate + CO2 + NADPH + H+ (R00216, EC 1.1.1.40). Catalysed by malate dehydrogenase (oxaloacetate-decarboxylating)(NADP+): BW21_390, BW21_745.
- Benzaldehyde <=> Benzoate. Benzaldehyde + NAD+ + H2O <=> Benzoate + NADH + H+ (R01419, EC 1.2.1.28). Catalysed by benzaldehyde dehydrogenase (NAD): BW21_3120.
- Nitrate <=> Nitrite. Nitrate + Hydroquinone <=> Nitrite + Quinone + H2O (R09497, EC 1.7.5.1). Catalysed by nitrate reductase / nitrite oxidoreductase, alpha subunit: BW21_1473, BW21_5670; nitrate reductase / nitrite oxidoreductase, beta subunit: narH; nitrate reductase gamma subunit: narI.
- Thiosulfate <=> Tetrathionate. 2 Thiosulfate + 2 Ferricytochrome c <=> Tetrathionate + 2 Ferrocytochrome c (R00029, EC 1.8.2.2). Catalysed by thiosulfate dehydrogenase: BW21_3780.
- Thiosulfate <=> Sulfate. Thiosulfate + 5 H2O + 8 Ferricytochrome c <=> 2 Sulfate + 8 Ferrocytochrome c + 10 H+ (R10151). Catalysed by sulfane dehydrogenase subunit SoxC: BW21_4933; S-disulfanyl-L-cysteine oxidoreductase SoxD: BW21_4932.
- Hydrogen sulfide <=> Sulfur. Hydrogen sulfide + 2 Ferricytochrome c <=> Sulfur + 2 Ferrocytochrome c + 2 H+ (R09499, EC 1.8.2.3). Catalysed by sulfide dehydrogenase [flavocytochrome c] flavoprotein chain: fccB (BW21_4949).
- Acetaldehyde <=> Acetate. Acetaldehyde + NAD+ + H2O <=> Acetate + NADH + H+ (R00710, EC 1.2.1.3). Catalysed by aldehyde dehydrogenase (NAD+): BW21_1874, BW21_2950.
- Acetaldehyde <=> Acetate. Acetaldehyde + NADP+ + H2O <=> Acetate + NADPH + H+ (R00711, EC 1.2.1.-). Catalysed by aldehyde dehydrogenase: acoD (BW21_268).
- Glycolate <=> Glyoxylate. Glycolate + NADP+ <=> Glyoxylate + NADPH + H+ (R00465, EC 1.1.1.79). Catalysed by glyoxylate/hydroxypyruvate/2-ketogluconate reductase: BW21_1318, ghrB; glyoxylate/hydroxypyruvate reductase: BW21_3545.
- Glycolate <=> Glyoxylate. Glycolate + Oxygen <=> Glyoxylate + Hydrogen peroxide (R00475, EC 1.1.3.15). Catalysed by glycolate dehydrogenase FAD-linked subunit: BW21_860; glycolate dehydrogenase FAD-binding subunit: BW21_859; glycolate dehydrogenase iron-sulfur subunit: BW21_858.
- Glycolate <=> Glyoxylate. Glycolate + Acceptor <=> Glyoxylate + Reduced acceptor (R00476, EC 1.1.99.14). Catalysed by glycolate dehydrogenase FAD-linked subunit: BW21_860; glycolate dehydrogenase FAD-binding subunit: BW21_859; glycolate dehydrogenase iron-sulfur subunit: BW21_858.
- Succinate <=> Succinyl-CoA. Succinyl-CoA + Acetate <=> Acetyl-CoA + Succinate (R10343, EC 2.8.3.18). Catalysed by succinyl-CoA:acetate CoA-transferase: BW21_5023.
- Fumarate + Acetoacetate <=> 4-Fumarylacetoacetate. Acetoacetate + Fumarate <=> 4-Fumarylacetoacetate + H2O (R01364, EC 3.7.1.2). Catalysed by fumarylacetoacetase: fahA (BW21_961); fumarylacetoacetate (FAA) hydrolase: BW21_3494.
- (S)-Malate <=> Glyoxylate. (S)-Malate + CoA <=> Acetyl-CoA + H2O + Glyoxylate (R00472, EC 2.3.3.9). Catalysed by malate synthase: aceB (BW21_1576).
- Pyruvate <=> Phosphoenolpyruvate. ATP + Pyruvate <=> ADP + Phosphoenolpyruvate (R00200, EC 2.7.1.40). Catalysed by pyruvate kinase: pyk (BW21_3165), pyk (BW21_4186).
- Phosphoenolpyruvate <=> 3-Phosphonopyruvate (R00661, EC 5.4.2.9). Catalysed by phosphoenolpyruvate phosphomutase: aepX (BW21_5018).
- 3-Phosphonopyruvate <=> Phosphonoacetaldehyde. 3-Phosphonopyruvate <=> Phosphonoacetaldehyde + CO2 (R04053, EC 4.1.1.82). Catalysed by phosphonopyruvate decarboxylase: aepY (BW21_5017).
- Phosphonoacetaldehyde <=> Phosphonoacetate. Phosphonoacetaldehyde + NAD+ + H2O <=> Phosphonoacetate + NADH + H+ (R04251, EC 1.2.1.-). Catalysed by phosphonoacetaldehyde dehydrogenase: phnY (BW21_3914).
- Phosphonoacetate <=> Acetate. Phosphonoacetate + H2O <=> Acetate + Orthophosphate (R00318, EC 3.11.1.2). Catalysed by phosphonoacetate hydrolase: phnA (BW21_3915).
- Pyruvate <=> Acetyl-CoA. Pyruvate + CoA + NAD+ <=> Acetyl-CoA + CO2 + NADH + H+ (R00209, EC 1.2.1.104). Catalysed by pyruvate dehydrogenase E1 component: aceE (BW21_1482), aceE (BW21_3762); dihydrolipoyl dehydrogenase: lpdA (BW21_1484), lpdA (BW21_2271), lpdA (BW21_4371); pyruvate dehydrogenase E2 component (dihydrolipoyllysine-residue acetyltransferase): aceF (BW21_1483), BW21_1795.
- Pyruvate + Succinate semialdehyde <=> 2,4-Dihydroxyhept-2-enedioate. Succinate semialdehyde + Pyruvate <=> 2,4-Dihydroxyhept-2-enedioate (R01647, EC 4.1.2.52). Catalysed by 4-hydroxy-2-oxoheptanedioate aldolase: hpaI (BW21_5188).
- Succinate semialdehyde <=> Succinate. Succinate semialdehyde + NAD+ + H2O <=> Succinate + NADH + H+ (R00713, EC 1.2.1.16). Catalysed by succinate-semialdehyde dehydrogenase / glutarate-semialdehyde dehydrogenase: gabD.
- Succinate semialdehyde <=> Succinate. Succinate semialdehyde + NADP+ + H2O <=> Succinate + NADPH + H+ (R00714, EC 1.2.1.16, 1.2.1.79). Catalysed by succinate-semialdehyde dehydrogenase / glutarate-semialdehyde dehydrogenase: gabD.
- 4-Methylcatechol <=> 3-Methyl-cis,cis-hexadienedioate. 4-Methylcatechol + Oxygen <=> 3-Methyl-cis,cis-hexadienedioate (R05299, EC 1.13.11.1). Catalysed by catechol 1,2-dioxygenase: catA.
- 3-Methyl-cis,cis-hexadienedioate <=> 3-Methylmuconolactone (R09229, EC 5.5.1.1). Catalysed by muconate cycloisomerase: BW21_4635.
- Oxaloacetate <=> Phosphoenolpyruvate. GTP + Oxaloacetate <=> GDP + Phosphoenolpyruvate + CO2 (R00431, EC 4.1.1.32). Catalysed by phosphoenolpyruvate carboxykinase (GTP): BW21_2523.
- Oxaloacetate <=> Phosphoenolpyruvate. ITP + Oxaloacetate <=> IDP + Phosphoenolpyruvate + CO2 (R00726, EC 4.1.1.32). Catalysed by phosphoenolpyruvate carboxykinase (GTP): BW21_2523.
- L-Glutamate <=> L-Glutamine. 2 L-Glutamate + NADP+ <=> L-Glutamine + 2-Oxoglutarate + NADPH + H+ (R00114, EC 1.4.1.13). Catalysed by glutamate synthase (NADPH) large chain: BW21_485; glutamate synthase (NADPH) small chain: gltD.
- L-Glutamate <=> 2-Oxoglutarate. L-Glutamate + NAD+ + H2O <=> 2-Oxoglutarate + Ammonia + NADH + H+ (R00243, EC 1.4.1.3). Catalysed by glutamate dehydrogenase (NAD(P)+): BW21_781.
- 2-Oxoglutarate <=> Succinyl-CoA. 2-Oxoglutarate + CoA + NAD+ <=> Succinyl-CoA + CO2 + NADH + H+ (R08549, EC 1.2.1.105). Catalysed by 2-oxoglutarate dehydrogenase E1 component: sucA (BW21_2273); dihydrolipoyl dehydrogenase: lpdA; 2-oxoglutarate dehydrogenase E2 component (dihydrolipoamide succinyltransferase): sucB (BW21_2272).
- 4-Aminobutanoate <=> Succinate semialdehyde. 4-Aminobutanoate + 2-Oxoglutarate <=> Succinate semialdehyde + L-Glutamate (R01648, EC 2.6.1.19). Catalysed by 4-aminobutyrate aminotransferase: gabT (BW21_3970).
- L-Glutamate <=> L-Glutamyl-tRNA(Glu). tRNA(Glu) + L-Glutamate + ATP <=> L-Glutamyl-tRNA(Glu) + Diphosphate + AMP (R05578, EC 6.1.1.17). Catalysed by glutamyl-tRNA synthetase: gltX (BW21_1566).
- L-Glutamyl-tRNA(Glu) <=> (S)-4-Amino-5-oxopentanoate. L-Glutamyl-tRNA(Glu) + NADPH + H+ <=> (S)-4-Amino-5-oxopentanoate + tRNA(Glu) + NADP+ (R04109, EC 1.2.1.70). Catalysed by glutamyl-tRNA reductase: hemA (BW21_577).
- (S)-4-Amino-5-oxopentanoate <=> 5-Aminolevulinate. 5-Aminolevulinate <=> (S)-4-Amino-5-oxopentanoate (R02272, EC 5.4.3.8). Catalysed by glutamate-1-semialdehyde 2,1-aminomutase: hemL (BW21_1095), BW21_4113.
- 5-Aminolevulinate <=> Porphobilinogen. 2 5-Aminolevulinate <=> Porphobilinogen + 2 H2O (R00036, EC 4.2.1.24). Catalysed by porphobilinogen synthase: BW21_460.
- Porphobilinogen <=> Hydroxymethylbilane. 4 Porphobilinogen + H2O <=> Hydroxymethylbilane + 4 Ammonia (R00084, EC 2.5.1.61). Catalysed by hydroxymethylbilane synthase: hemC (BW21_2955).
- Hydroxymethylbilane <=> Uroporphyrinogen III. Hydroxymethylbilane <=> Uroporphyrinogen III + H2O (R03165, EC 4.2.1.75). Catalysed by uroporphyrinogen III methyltransferase / synthase: BW21_2954.
- Uroporphyrinogen III <=> Precorrin 2. 2 S-Adenosyl-L-methionine + Uroporphyrinogen III <=> 2 S-Adenosyl-L-homocysteine + Precorrin 2 (R03194, EC 2.1.1.107). Catalysed by uroporphyrin-III C-methyltransferase: cobA (BW21_3003), cobA (BW21_5739); uroporphyrinogen III methyltransferase / synthase: BW21_2954.
- Isocitrate <=> Glyoxylate. Isocitrate <=> Succinate + Glyoxylate (R00479, EC 4.1.3.1). Catalysed by isocitrate/methylisocitrate lyase: aceA.
- 3-Phospho-D-glycerate <=> 3-Phosphonooxypyruvate. 3-Phospho-D-glycerate + NAD+ <=> 3-Phosphonooxypyruvate + NADH + H+ (R01513, EC 1.1.1.95). Catalysed by D-3-phosphoglycerate dehydrogenase / 2-oxoglutarate reductase: BW21_2719, BW21_6385, BW21_83.
- Glycerone phosphate <=> Methylglyoxal. Glycerone phosphate <=> Methylglyoxal + Orthophosphate (R01016, EC 4.2.3.3). Catalysed by methylglyoxal synthase: mgsA (BW21_2809).
- D-Ribose 5-phosphate <=> 5-Phospho-alpha-D-ribose 1-diphosphate. ATP + D-Ribose 5-phosphate <=> AMP + 5-Phospho-alpha-D-ribose 1-diphosphate (R01049, EC 2.7.6.1). Catalysed by ribose-phosphate pyrophosphokinase: prs (BW21_3376), prs (BW21_4204).
- D-Lysine <=> 6-Amino-2-oxohexanoate. D-Lysine + 2-Oxo acid <=> 6-Amino-2-oxohexanoate + D-Amino acid (R02851, EC 2.6.1.21). Catalysed by D-alanine transaminase: BW21_3475.
- Delta1-Piperideine-2-carboxylate <=> L-Pipecolate. L-Pipecolate + NAD+ <=> Delta1-Piperideine-2-carboxylate + NADH + H+ (R02201, EC 1.5.1.1). Catalysed by 1-piperideine-2-carboxylate/1-pyrroline-2-carboxylate reductase [NAD(P)H]: BW21_5442.
- L-Serine <=> O-Acetyl-L-serine. L-Serine + Acetyl-CoA <=> O-Acetyl-L-serine + CoA (R00586, EC 2.3.1.30). Catalysed by serine O-acetyltransferase: cysE (BW21_1535), BW21_4243, BW21_5843.
- Hydrogen sulfide + O-Acetyl-L-serine <=> Acetate + L-Cysteine. O-Acetyl-L-serine + Hydrogen sulfide <=> L-Cysteine + Acetate (R00897, EC 2.5.1.47). Catalysed by cysteine synthase: BW21_4867, BW21_5546.
- L-Serine <=> 5,10-Methylenetetrahydromethanopterin. L-Serine + 5,6,7,8-Tetrahydromethanopterin <=> 5,10-Methylenetetrahydromethanopterin + Glycine + H2O (R09099, EC 2.1.2.1). Catalysed by glycine hydroxymethyltransferase: glyA2, BW21_942.
- 2-Phospho-D-glycerate <=> 3-Phospho-D-glycerate (R01518, EC 5.4.2.11). Catalysed by 2,3-bisphosphoglycerate-dependent phosphoglycerate mutase: gpmA (BW21_3440); 2,3-bisphosphoglycerate-dependent phosphoglycerate mutase: BW21_799.
- alpha-D-Glucose 6-phosphate <=> beta-D-Fructose 6-phosphate (R02740, EC 5.3.1.9). Catalysed by glucose-6-phosphate isomerase: BW21_1712.
- Toluate <=> cis-1,2-Dihydroxy-4-methylcyclohexa-3,5-diene-1-carboxylate. Toluate + Oxygen + NADPH + H+ <=> cis-1,2-Dihydroxy-4-methylcyclohexa-3,5-diene-1-carboxylate + NADP+ (R05291, EC 1.14.12.-). Catalysed by benzoate/toluate 1,2-dioxygenase subunit alpha: benA; benzoate/toluate 1,2-dioxygenase subunit beta: benB; benzoate/toluate 1,2-dioxygenase reductase component: benC.
- cis-1,2-Dihydroxy-4-methylcyclohexa-3,5-diene-1-carboxylate <=> 4-Methylcatechol. cis-1,2-Dihydroxy-4-methylcyclohexa-3,5-diene-1-carboxylate + NADP+ <=> 4-Methylcatechol + CO2 + NADPH + H+ (R05293, EC 1.3.1.67). Catalysed by dihydroxycyclohexadiene carboxylate dehydrogenase: BW21_4619.
- Homogentisate <=> 4-Maleylacetoacetate. Homogentisate + Oxygen <=> 4-Maleylacetoacetate (R02519, EC 1.13.11.5). Catalysed by homogentisate 1,2-dioxygenase: hmgA (BW21_960).
- 4-Maleylacetoacetate <=> 4-Fumarylacetoacetate (R03181, EC 5.2.1.2). Catalysed by maleylacetoacetate isomerase: maiA (BW21_3384).
- 3-Fumarylpyruvate <=> Fumarate + Pyruvate. 3-Fumarylpyruvate + H2O <=> Fumarate + Pyruvate (R01085, EC 3.7.1.20). Catalysed by fumarylpyruvate hydrolase: BW21_5514.
- 4-Hydroxybenzoate <=> Phenol. 4-Hydroxybenzoate <=> Phenol + CO2 (R01238, EC 4.1.1.61). Catalysed by flavin prenyltransferase: BW21_573.
- 3,4-Dihydroxybenzoate <=> 3-Carboxy-cis,cis-muconate. 3,4-Dihydroxybenzoate + Oxygen <=> 3-Carboxy-cis,cis-muconate (R01631, EC 1.13.11.3). Catalysed by protocatechuate 3,4-dioxygenase, alpha subunit: pcaG (BW21_5787); protocatechuate 3,4-dioxygenase, beta subunit: pcaH (BW21_5786).
- Formate <=> CO2. Formate + NAD+ <=> H+ + CO2 + NADH (R00519, EC 1.17.1.9). Catalysed by formate dehydrogenase major subunit: BW21_1174, fdnG (BW21_3701), BW21_3702; formate dehydrogenase iron-sulfur subunit: BW21_1175, fdxH (BW21_3700); formate dehydrogenase subunit delta: BW21_1173; formate dehydrogenase subunit gamma: BW21_1176, BW21_3699.
- 4-Hydroxybenzoate <=> 3,4-Dihydroxybenzoate. 4-Hydroxybenzoate + Oxygen + NADPH + H+ <=> 3,4-Dihydroxybenzoate + NADP+ + H2O (R01298, EC 1.14.13.2). Catalysed by p-hydroxybenzoate 3-monooxygenase: pobA (BW21_4239).
- Benzoate <=> (1R,6S)-1,6-Dihydroxycyclohexa-2,4-diene-1-carboxylate. Benzoate + NADPH + H+ + Oxygen <=> (1R,6S)-1,6-Dihydroxycyclohexa-2,4-diene-1-carboxylate + NADP+ (R05622, EC 1.14.12.10). Catalysed by benzoate/toluate 1,2-dioxygenase subunit alpha: benA; benzoate/toluate 1,2-dioxygenase subunit beta: benB; benzoate/toluate 1,2-dioxygenase reductase component: benC.
- Formaldehyde <=> Formate. Formaldehyde + NAD+ + H2O <=> Formate + NADH + H+ (R00604, EC 1.2.1.46). Catalysed by glutathione-independent formaldehyde dehydrogenase: fdhA (BW21_5056).
- S-(Hydroxymethyl)glutathione <=> S-Formylglutathione. S-(Hydroxymethyl)glutathione + NAD+ <=> S-Formylglutathione + NADH + H+ (R06983, EC 1.1.1.284). Catalysed by S-(hydroxymethyl)glutathione dehydrogenase / alcohol dehydrogenase: BW21_3143.
- S-Formylglutathione <=> Formate. S-Formylglutathione + H2O <=> Formate + Glutathione (R00527, EC 3.1.2.12). Catalysed by S-formylglutathione hydrolase: fghA (BW21_3142).
- 3-Hydroxybenzaldehyde <=> 3-Hydroxybenzoate. 3-Hydroxybenzaldehyde + NAD+ + H2O <=> 3-Hydroxybenzoate + NADH + H+ (R07667, EC 1.2.1.28). Catalysed by benzaldehyde dehydrogenase (NAD): BW21_3120.
- 4-Hydroxybenzaldehyde <=> 4-Hydroxybenzoate. 4-Hydroxybenzaldehyde + NAD+ + H2O <=> 4-Hydroxybenzoate + NADH + H+ (R01293, EC 1.2.1.28). Catalysed by benzaldehyde dehydrogenase (NAD): BW21_3120.
- D-Gluconic acid <=> 6-Phospho-D-gluconate. ATP + D-Gluconic acid <=> ADP + 6-Phospho-D-gluconate (R01737, EC 2.7.1.12). Catalysed by gluconokinase: BW21_776.
- D-Gluconic acid <=> 2-Keto-D-gluconic acid. D-Gluconic acid + NADP+ <=> 2-Keto-D-gluconic acid + NADPH + H+ (R01739, EC 1.1.1.215). Catalysed by glyoxylate/hydroxypyruvate/2-ketogluconate reductase: BW21_1318, ghrB.
- L-Aspartate 4-semialdehyde <=> (2S,4S)-4-Hydroxy-2,3,4,5-tetrahydrodipicolinate. L-Aspartate 4-semialdehyde + Pyruvate <=> (2S,4S)-4-Hydroxy-2,3,4,5-tetrahydrodipicolinate + H2O (R10147, EC 4.3.3.7). Catalysed by 4-hydroxy-tetrahydrodipicolinate synthase: dapA (BW21_1525), BW21_3020, dapA (BW21_3535), BW21_6333.
- 2-Oxohept-3-enedioate <=> 2,4-Dihydroxyhept-2-enedioate. 2-Oxohept-3-enedioate + H2O <=> 2,4-Dihydroxyhept-2-enedioate (R04132, EC 4.2.1.-). Catalysed by 2-oxo-hept-3-ene-1,7-dioate hydratase: hpaH (BW21_5187).
- Pimeloyl-CoA <=> 6-Carboxyhex-2-enoyl-CoA. Pimeloyl-CoA + NAD+ <=> 6-Carboxyhex-2-enoyl-CoA + NADH + H+ (R05311, EC 1.3.1.62). Catalysed by pimeloyl-CoA dehydrogenase large subunit: BW21_2747; pimeloyl-CoA dehydrogenase small subunit: BW21_2746, BW21_3463.
- 3-Hydroxypimeloyl-CoA <=> 3-Oxopimeloyl-CoA. 3-Hydroxypimeloyl-CoA + NAD+ <=> 3-Oxopimeloyl-CoA + NADH + H+ (R05305, EC 1.1.1.35). Catalysed by 3-hydroxyacyl-CoA dehydrogenase / enoyl-CoA hydratase / 3-hydroxybutyryl-CoA epimerase: BW21_136; 3-hydroxyacyl-CoA dehydrogenase: BW21_1722, BW21_3288, BW21_3465.
- 3-Oxopimeloyl-CoA <=> Glutaryl-CoA. 3-Oxopimeloyl-CoA + CoA <=> Glutaryl-CoA + Acetyl-CoA (R05586, EC 2.3.1.16). Catalysed by acetyl-CoA acyltransferase: BW21_1724, BW21_3287.
- Xanthine <=> Urate. Xanthine + NAD+ + H2O <=> Urate + NADH + H+ (R02103, EC 1.17.1.4). Catalysed by xanthine dehydrogenase small subunit: xdhA (BW21_971); xanthine dehydrogenase large subunit: xdhB (BW21_972).
- 5-Hydroxyisourate <=> 5-Hydroxy-2-oxo-4-ureido-2,5-dihydro-1H-imidazole-5-carboxylate. 5-Hydroxyisourate + H2O <=> 5-Hydroxy-2-oxo-4-ureido-2,5-dihydro-1H-imidazole-5-carboxylate (R06601, EC 3.5.2.17). Catalysed by 5-hydroxyisourate hydrolase: uraH (BW21_1664).
- (S)-Allantoin <=> Allantoate. (S)-Allantoin + H2O <=> Allantoate (R02425, EC 3.5.2.5). Catalysed by allantoinase: BW21_1657.
- Allantoate <=> (S)-Ureidoglycolate + Urea. Allantoate + H2O <=> (S)-Ureidoglycolate + Urea (R02422, EC 3.5.3.4). Catalysed by allantoicase: alc (BW21_1659), alc (BW21_759).
- Urea <=> HCO3- + Ammonia. Urea + 2 H2O <=> HCO3- + 2 Ammonia (R13420, EC 3.5.1.5). Catalysed by urease subunit alpha: ureC (BW21_1040); urease subunit beta: ureB (BW21_1041); urease subunit gamma: ureA (BW21_1042).
- Ammonia <=> L-Glutamine. ATP + L-Glutamate + Ammonia <=> ADP + Orthophosphate + L-Glutamine (R00253, EC 6.3.1.2). Catalysed by glutamine synthetase: BW21_1446, glnA (BW21_1463), BW21_3853.
- (S)-Allantoin <=> (R)(-)-Allantoin (R03925, EC 5.1.99.3). Catalysed by allantoin racemase: BW21_1656, BW21_2688.
- Urate <=> 5-Hydroxyisourate. Urate + NADH + H+ + Oxygen <=> 5-Hydroxyisourate + NAD+ + H2O (R09514, EC 1.14.13.113). Catalysed by FAD-dependent urate hydroxylase: BW21_5699.
- Acrylic acid <=> Acrylamide. Acrylic acid + Ammonia <=> Acrylamide + H2O (R05551, EC 3.5.1.4). Catalysed by amidase: BW21_2793, BW21_352, BW21_3677, BW21_5417, BW21_5423.
- O-Succinyl-L-homoserine + Hydrogen sulfide <=> L-Homocysteine + Succinate (R01288, EC 2.5.1.-). Catalysed by O-succinylhomoserine sulfhydrylase: metZ (BW21_3743).
- Hydrogen sulfide <=> Polysulfide. n Hydrogen sulfide + n Quinone <=> Polysulfide + n Hydroquinone (R10152, EC 1.8.5.4). Catalysed by sulfide:quinone oxidoreductase: BW21_1884.
- 3-Oxoadipate <=> 3-Oxoadipyl-CoA. Succinyl-CoA + 3-Oxoadipate <=> Succinate + 3-Oxoadipyl-CoA (R02990, EC 2.8.3.6). Catalysed by 3-oxoadipate CoA-transferase, alpha subunit: pcaI (BW21_4238); 3-oxoadipate CoA-transferase, beta subunit: pcaJ (BW21_4237).
- Anthranilate <=> Anthraniloyl-CoA. ATP + Anthranilate + CoA <=> AMP + Diphosphate + Anthraniloyl-CoA (R00982, EC 6.2.1.32). Catalysed by 2-aminobenzoate-CoA ligase: BW21_3838.
- Thiosulfate <=> Sulfite. Thiosulfate + Cyanide ion <=> Sulfite + Thiocyanate (R01931, EC 2.8.1.1). Catalysed by thiosulfate/3-mercaptopyruvate sulfurtransferase: BW21_4841.
- Carbamoyl phosphate <=> Ammonia + CO2. ATP + Ammonia + HCO3- <=> ADP + Carbamoyl phosphate + H2O (R00150, EC 2.7.2.2). Catalysed by carbamate kinase: arcC (BW21_2084).
- D-Glucose 1-phosphate <=> UDP-glucose. UTP + D-Glucose 1-phosphate <=> Diphosphate + UDP-glucose (R00289, EC 2.7.7.9). Catalysed by UTP--glucose-1-phosphate uridylyltransferase: galU (BW21_2342), galU (BW21_3733), galU (BW21_5720), galU (BW21_930).
- UDP-glucose <=> UDP-glucuronate. UDP-glucose + H2O + 2 NAD+ <=> UDP-glucuronate + 2 NADH + 2 H+ (R00286, EC 1.1.1.22). Catalysed by UDPglucose 6-dehydrogenase: BW21_1243, BW21_4696.
- O-Phospho-L-serine <=> L-Serine. O-Phospho-L-serine + H2O <=> L-Serine + Orthophosphate (R00582, EC 3.1.3.3). Catalysed by phosphoserine phosphatase: serB (BW21_1851).
- (R)-Lactate <=> Pyruvate. (R)-Lactate + NAD+ <=> Pyruvate + NADH + H+ (R00704, EC 1.1.1.28). Catalysed by D-lactate dehydrogenase: BW21_965.
- Ethanol <=> Acetaldehyde. Ethanol + NADP+ <=> Acetaldehyde + NADPH + H+ (R00746, EC 1.1.1.2). Catalysed by alcohol dehydrogenase (NADP+): BW21_54.
- Ethanol <=> Acetaldehyde. Ethanol + NAD+ <=> Acetaldehyde + NADH + H+ (R00754, EC 1.1.1.1). Catalysed by S-(hydroxymethyl)glutathione dehydrogenase / alcohol dehydrogenase: BW21_3143; alcohol dehydrogenase, propanol-preferring: adhA (BW21_4586), BW21_4608.
- D-Fructose 1-phosphate <=> Glycerone phosphate. D-Fructose 1-phosphate <=> Glycerone phosphate + D-Glyceraldehyde (R02568, EC 4.1.2.13). Catalysed by fructose-bisphosphate aldolase, class II: fba.
- D-Glucose 1-phosphate <=> alpha-D-Glucose. D-Glucose 1-phosphate + H2O <=> alpha-D-Glucose + Orthophosphate (R00947, EC 3.1.3.10). Catalysed by glucose-1-phosphatase: BW21_5899.
- alpha-D-Glucose <=> beta-D-Glucose (R01602, EC 5.1.3.3). Catalysed by aldose 1-epimerase: BW21_1974, BW21_740.
- D-Glucono-1,5-lactone <=> D-Gluconic acid. D-Glucono-1,5-lactone + H2O <=> D-Gluconic acid (R01519, EC 3.1.1.17). Catalysed by gluconolactonase: BW21_4246.
- beta-D-Glucose <=> beta-D-Glucose 6-phosphate. ATP + beta-D-Glucose <=> ADP + beta-D-Glucose 6-phosphate (R01600, EC 2.7.1.2). Catalysed by glucokinase: glk (BW21_1102).
- alpha-D-Glucose <=> alpha-D-Glucose 6-phosphate. ATP + alpha-D-Glucose <=> ADP + alpha-D-Glucose 6-phosphate (R01786, EC 2.7.1.2). Catalysed by glucokinase: glk.
- D-Glucose 1-phosphate <=> alpha-D-Glucose 6-phosphate (R00959, EC 5.4.2.2). Catalysed by phosphomannomutase / phosphoglucomutase: BW21_1033.
